1624.699 (emmamglass/ProbioticsAndWomensHealth): Cysteine and methionine metabolism
Organism: Ligilactobacillus salivarius
24 reactions and 28 genes.
The model file names no subsystems; reactions are grouped by the subsystem or pathway that their identifiers have in BiGG, VMH, KEGG or MetaCyc, so a group may be only a fragment of its pathway.
The model names genes by KEGG entries, such as lsl:LSL_0650. These are probably homologs, not this organism's own genes.

1. 3-Mercaptolactate:NAD+ oxidoreductase (rxn02228_c), EC 1.1.1.27
   3-Mercaptolactate + NAD <=> Mercaptopyruvate + NADH + H+  (cytosol)
   Genes: lsl:LSL_0650 or lsl:LSL_1362 or lsl:LSL_1600

2. CGT (rxn34671_c), EC 2.6.1.1, 2.6.1.3
   L-Glutamate + Mercaptopyruvate <=> 2-Oxoglutarate + L-Cysteine  (cytosol)
   Genes: thq:T2812B_07765

3. 2-keto-4-methylthiobutyrate transamination (rxn32249_c), EC 2.6.1.5, 2.6.1.57
   4-methylthio 2-oxobutyrate + L-Glutamate <=> L-Methionine + 2-Oxoglutarate  (cytosol)
   Genes: lsl:LSL_1927 or mdv:C5Q96_00430

4. L-Cysteate:2-oxoglutarate aminotransferase (rxn33740_c), EC 2.6.1.1
   L-Cysteate + 2-Oxoglutarate <=> 3-Sulfopyruvate + L-Glutamate  (cytosol)
   Genes: thq:T2812B_07765

5. 3-Sulfino-L-Alanine:2-Oxoglutarate Aminotransferase (rxn33295_c), EC 2.6.1.1
   3-Sulfinoalanine + 2-Oxoglutarate <=> 3-Sulfinopyruvate + L-Glutamate  (cytosol)
   Genes: thq:T2812B_07765

6. Methionine Adenosyltransferase (rxn28979_c), EC 2.5.1.6
   H2O + ATP + L-Methionine => Phosphate + PPi + S-Adenosyl-L-methionine + H+  (cytosol)
   Genes: lsi:HN6_00411

7. S-Adenosyl-L-methionine:L-homocysteine S-methyltransferase (rxn00452_c), EC 2.1.1.10
   S-Adenosyl-L-methionine + Homocysteine => S-Adenosyl-homocysteine + L-Methionine + H+  (cytosol)
   Genes: lsl:LSL_1692

8. ADENOSYLHOMOCYSTEINASE-RXN (rxn33400_c), EC 3.3.1.1
   H2O + S-Adenosyl-homocysteine <=> Homocysteine + Adenosine  (cytosol)
   Genes: stl:stu0293

9. 5-Methyltetrahydropteroyltriglutamate---Homocysteine S-Methyltransferase (rxn35284_c), EC 2.1.1.14
   5-Methyltetrahydropteroyltri-L-glutamate + Homocysteine => Tetrahydropteroyltri-L-glutamate + L-Methionine  (cytosol)
   Genes: lsj:LSJ_1762c or lsj:LSJ_0158

10. L-methionine:oxidized-thioredoxin S-oxidoreductase (rxn06077_c), EC 1.8.4.13, 1.8.4.14
   H2O + L-Methionine + trdox <=> L-Methionine S-oxide + trdrd  (cytosol)
   Genes: lsl:LSL_1076

11. 5-Methyltetrahydrofolate:L-homocysteine S-methyltransferase (rxn35345_c), EC 2.1.1.13
   Homocysteine + 5-Methyltetrahydrofolate <=> L-Methionine + Tetrahydrofolate  (cytosol)
   Genes: daa:AKL17_2636

12. S-Adenosyl-L-homocysteine homocysteinylribohydrolase (rxn00143_c), EC 3.2.2.9
   H2O + S-Adenosyl-homocysteine <=> S-Ribosylhomocysteine + Adenine  (cytosol)
   Genes: lsl:LSL_0859

13. 5'-methylthioadenosine nucleosidase (rxn30734_c), EC 3.2.2.16, 3.2.2.9
   5-Methylthioadenosine + H2O <=> 5-Methylthio-D-ribose + Adenine  (cytosol)
   Genes: lsl:LSL_0859

14. S-(5-deoxy-D-ribos-5-yl)-L-homocysteine homocysteine-lyase[(4S)-4,5-dihydroxypentan-2,3-dione-forming] (rxn14169_c), EC 4.4.1.21
   S-Ribosylhomocysteine => N-(3-Oxododecanoyl)homoserine lactone + Homocysteine  (cytosol)
   Genes: lsl:LSL_1173

15. DNA (cytosine-5-)-methyltransferase (rxn35283_c), EC 2.1.1.37
   DNA cytosine + S-Adenosyl-L-methionine <=> DNA 5-methylcytosine + S-Adenosyl-homocysteine + H+  (cytosol)
   Genes: ank:AnaeK_3948

16. L-Cysteine Hydrogen-Sulfide-Lyase (Deaminating; Pyruvate-Forming) (rxn33352_c), EC 4.1.99.1, 4.4.1.1, 4.4.1.28
   H2O + L-Cysteine => H2S + NH3 + Pyruvate + H+  (cytosol)
   Genes: lsi:HN6_00194 or lsl:LSL_0027 or fia:NA23_01565 or lsl:LSL_1499

17. L-Cystine L-Cysteine-Lyase (Deaminating) (rxn01735_c), EC 4.4.1.1, 4.4.1.8
   L-Cystine + H2O <=> Thiocysteine + NH3 + Pyruvate  (cytosol)
   Genes: lsi:HN6_00194 or lsl:LSL_0027 or fia:NA23_01565 or lsl:LSL_1499

18. Cysteine Synthase (rxn32343_c), EC 2.5.1.47, 2.5.1.65
   H2S + O-Acetyl-L-serine => Acetate + L-Cysteine  (cytosol)
   Genes: lsl:LSL_0026 or lsj:LSJ_1753

19. O-Acetyl-L-Homoserine:Hydrogen Sulfide S-(3-Amino-3-Carboxypropyl)Transferase (rxn35281_c), EC 2.5.1.49, 4.2.99.10
   H2S + O-Acetyl-L-homoserine => Acetate + Homocysteine  (cytosol)
   Genes: lsj:LSJ_1760c

20. Beta-cystathionase (rxn30634_c), EC 4.4.1.8
   (2R)-2-azaniumyl-4-{[(2R)-2-azaniumyl-2-carboxylatoethyl]sulfanyl}butanoate + H2O => NH3 + Pyruvate + Homocysteine  (cytosol)
   Genes: lsi:HN6_00194 or lsl:LSL_0027 or fia:NA23_01565 or lsl:LSL_1499

21. L-Serine hydro-lyase (deaminating) (rxn00426_c), EC 4.3.1.17
   L-Serine <=> Dehydroalanine + H2O  (cytosol)
   Genes: lsl:LSL_1931 or lsi:HN6_01659

22. Homoserine O-Succinyltransferase (rxn33981_c), EC 2.3.1.46
   Succinyl-CoA + L-Homoserine => O-Succinyl-L-homoserine + CoA  (cytosol)
   Genes: roc:HF520_02595 or lsj:LSJ_1761c

23. Acetyl-CoA:L-homoserine O-acetyltransferase (rxn01303_c), EC 2.3.1.31
   Acetyl-CoA + L-Homoserine => O-Acetyl-L-homoserine + CoA  (cytosol)
   Genes: roc:HF520_02595 or lsj:LSJ_1761c

24. Serine Acetyltransferase (rxn27109_c), EC 2.3.1.30
   Acetyl-CoA + L-Serine <=> O-Acetyl-L-serine + CoA  (cytosol)
   Genes: mpl:Mpal_1220